# Pentose phosphate pathway - Pseudomonas savastanoi pv. savastanoi
KEGG pathway psav00030
Organism: Pseudomonas savastanoi pv. savastanoi (Prokaryotes > Bacteria > other Gammaproteobacteria > Pseudomonas)
Derived from the reference map by orthology, which does not show that the pathway is active here.
Only part of this genome's gene assignments is listed here.
Class: Metabolism > Carbohydrate metabolism

The pentose phosphate pathway is a process of glucose turnover that produces NADPH as reducing equivalents and pentoses as essential parts of nucleotides. There are two different phases in the pathway. One is irreversible oxidative phase in which glucose-6P is converted to ribulose-5P by oxidative decarboxylation, and NADPH is generated. The other is reversible non-oxidative phase in which phosphorylated sugars are interconverted to generate xylulose-5P, ribulose-5P, and ribose-5P. Phosphoribosyl pyrophosphate (PRPP) formed from ribose-5P is an activated compound used in the biosynthesis of histidine and purine/pyrimidine nucleotides. This pathway map also shows the Entner-Doudoroff pathway where 6-P-gluconate is dehydrated and then cleaved into pyruvate and glyceraldehyde-3P.

## Reactions
  D-Ribose 5-phosphate + D-Xylulose 5-phosphate <=> Sedoheptulose 7-phosphate + D-Glyceraldehyde 3-phosphate. Sedoheptulose 7-phosphate + D-Glyceraldehyde 3-phosphate <=> D-Ribose 5-phosphate + D-Xylulose 5-phosphate (R01641, EC 2.2.1.1). Catalysed by transketolase: PSA3335_09785, PSA3335_09790, PSA3335_26540.
  D-Erythrose 4-phosphate + D-Xylulose 5-phosphate <=> D-Fructose 6-phosphate + D-Glyceraldehyde 3-phosphate. D-Fructose 6-phosphate + D-Glyceraldehyde 3-phosphate <=> D-Erythrose 4-phosphate + D-Xylulose 5-phosphate (R01067, EC 2.2.1.1). Catalysed by transketolase: PSA3335_09785, PSA3335_09790, PSA3335_26540.
  D-Fructose 6-phosphate <=> alpha-D-Glucose 6-phosphate. alpha-D-Glucose 6-phosphate <=> D-Fructose 6-phosphate (R13199, EC 5.3.1.9). Catalysed by glucose-6-phosphate isomerase: PSA3335_07700.
  alpha-D-Glucose 6-phosphate <=> beta-D-Glucose 6-phosphate (R02739, EC 5.3.1.9). Catalysed by glucose-6-phosphate isomerase: PSA3335_07700.
  D-Fructose 1,6-bisphosphate <=> D-Glyceraldehyde 3-phosphate. D-Fructose 1,6-bisphosphate <=> Glycerone phosphate + D-Glyceraldehyde 3-phosphate (R01068, EC 4.1.2.13). Catalysed by fructose-bisphosphate aldolase, class II: PSA3335_26510.
  D-Fructose 1,6-bisphosphate => D-Fructose 6-phosphate. D-Fructose 1,6-bisphosphate + H2O <=> D-Fructose 6-phosphate + Orthophosphate (R00762, EC 3.1.3.11). Catalysed by fructose-1,6-bisphosphatase I: PSA3335_25480.
  alpha-D-Glucose 6-phosphate <=> beta-D-Fructose 6-phosphate (R02740, EC 5.3.1.9). Catalysed by glucose-6-phosphate isomerase: PSA3335_07700.
  D-Gluconic acid => 6-Phospho-D-gluconate. ATP + D-Gluconic acid <=> ADP + 6-Phospho-D-gluconate (R01737, EC 2.7.1.12). Catalysed by gluconokinase: PSA3335_12560.
  alpha-D-Ribose 1-phosphate <=> D-Ribose 5-phosphate (R01057, EC 5.4.2.2). Catalysed by phosphomannomutase / phosphoglucomutase: PSA3335_25795.

## Modules complete in this genome
  Pentose phosphate pathway, non-oxidative phase, fructose-6P => ribose-5P (M00007)
